Butanoate metabolism - Amedibacterium intestinale 9CBEGH2
KEGG pathway absi00650
Organism: Amedibacterium intestinale 9CBEGH2 (Prokaryotes > Bacteria > other Bacillota > Amedibacterium)
Projected from a reference pathway through KEGG orthologs, so not all of it need apply to this organism.
Class: Metabolism > Carbohydrate metabolism

## Reactions
* Acetyl-CoA <=> Acetoacetyl-CoA. 2 Acetyl-CoA <=> CoA + Acetoacetyl-CoA (R00238, EC 2.3.1.9). Catalysed by acetyl-CoA C-acetyltransferase: A9CBEGH2_04170.
* Pyruvate => Acetyl-CoA. Acetyl-CoA + Formate <=> CoA + Pyruvate (R00212, EC 2.3.1.54). Catalysed by formate C-acetyltransferase: pflB (A9CBEGH2_13130).
* Pyruvate => Acetyl-CoA. 2 Reduced ferredoxin + Acetyl-CoA + CO2 + 2 H+ <=> 2 Oxidized ferredoxin + Pyruvate + CoA (R01196, EC 1.2.7.1). Catalysed by pyruvate-ferredoxin/flavodoxin oxidoreductase: A9CBEGH2_11990.
* Butanoyl-CoA => Crotonoyl-CoA. Butanoyl-CoA + FAD <=> FADH2 + Crotonoyl-CoA (R01175, EC 1.3.8.1). Catalysed by butyryl-CoA dehydrogenase: bcd2 (A9CBEGH2_04180).
* Crotonoyl-CoA <=> (S)-3-Hydroxybutanoyl-CoA. (S)-3-Hydroxybutanoyl-CoA <=> Crotonoyl-CoA + H2O (R03026, EC 4.2.1.150). Catalysed by short-chain-enoyl-CoA hydratase: crt (A9CBEGH2_04220).
* (S)-3-Hydroxybutanoyl-CoA <=> Acetoacetyl-CoA. (S)-3-Hydroxybutanoyl-CoA + NADP+ <=> Acetoacetyl-CoA + NADPH + H+ (R01976, EC 1.1.1.157). Catalysed by 3-hydroxybutyryl-CoA dehydrogenase: A9CBEGH2_04210.
* 4-Hydroxybutanoic acid <=> Succinate semialdehyde. 4-Hydroxybutanoic acid + NAD+ <=> Succinate semialdehyde + NADH + H+ (R01644, EC 1.1.1.61). Catalysed by 4-hydroxybutyrate dehydrogenase: A9CBEGH2_12320.
